Carbon fixation pathways in prokaryotes in Pantoea sp. (strain At-9b)
Subsystem of Path2Models BMID000000141128, a genome-scale metabolic model of Pantoea sp. (strain At-9b). It holds 30 reactions and 71 genes.
The model assigns no subsystems; reactions are grouped by the KEGG pathway of their KEGG reaction, so a group may be only a fragment of its pathway. Arrows are two-way because the pipeline did not curate directions.

- ADP + phosphate + succinyl-CoA(5-) ⇌ CoA + succinate(2-) + ATP in the intracellular. Succinate:CoA ligase (ADP-forming) (EC 6.2.1.4, 6.2.1.5), encoded by Pat9b_1117 or Pat9b_1118. KEGG R00405.
- H(+) + succinate(2-) + FAD ⇌ H(+) + FADH2 + fumarate(2-) in the intracellular. Succinate:(acceptor) oxidoreductase (EC 1.3.5.1, 1.3.99.1), encoded by Pat9b_1111 or Pat9b_1112 or Pat9b_1113 or Pat9b_1114 or Pat9b_1582. KEGG R00408.
- H2O + fumarate(2-) ⇌ (S)-malate in the intracellular. (S)-malate hydro-lyase (fumarate-forming) (EC 4.2.1.2), encoded by Pat9b_1580 or Pat9b_1761 or MetaCyc_GI0L_1815_MONOMER. KEGG R01082.
- H(+) + NADH(2-) + oxaloacetate ⇌ NAD(+) + (S)-malate in the intracellular. (S)-malate:NAD+ oxidoreductase (EC 1.1.1.299, 1.1.1.37, 1.1.1.38), encoded by Pat9b_3569. KEGG R00342.
- succinyl-CoA(5-) + (S)-malate ⇌ (S)-malyl-CoA + succinate(2-) in the intracellular. succinyl-CoA:malate CoA-transferase (EC 2.8.3.-), encoded by Pat9b_1117 or Pat9b_1118. KEGG R00406.
- acetyl-CoA(4-) + glyoxylate ⇌ (S)-malyl-CoA in the intracellular. (3S)-3-carboxy-3-hydroxypropanoyl-CoA glyoxylate-lyase (acetyl-CoA-forming) (EC 4.1.3.24), no gene assigned. KEGG R00473.
- H(+) + NADH(2-) + acetoacetyl-CoA(4-) ⇌ (S)-3-hydroxybutanoyl-CoA(4-) + NAD(+) in the intracellular. (S)-3-Hydroxybutanoyl-CoA:NAD+ oxidoreductase (EC 1.1.1.157, 1.1.1.211, 1.1.1.35), encoded by Pat9b_0194 or Pat9b_2786. KEGG R01975.
- H2O + crotonoyl-CoA(4-) ⇌ (S)-3-hydroxybutanoyl-CoA(4-) in the intracellular. (S)-3-Hydroxybutanoyl-CoA hydro-lyase (EC 4.2.1.-, 4.2.1.116, 4.2.1.17, 4.2.1.55), encoded by Pat9b_0194 or Pat9b_2786 or MetaCyc_GI0L_5526_MONOMER or MetaCyc_GI0L_4293_MONOMER or MetaCyc_GI0L_2118_MONOMER. KEGG R03026.
- H(+) + NADH(2-) + (6R)-5,10-methylenetetrahydrofolate ⇌ 5-methyltetrahydrofolate(2-) + NAD(+) in the intracellular. 5-methyltetrahydrofolate:NAD+ oxidoreductase (EC 1.5.1.20), encoded by Pat9b_3857 or MetaCyc_GI0L_3959_MONOMER. KEGG R07168.
- H2O + cis-aconitate(3-) ⇌ isocitrate(3-) in the intracellular. isocitrate hydro-lyase (cis-aconitate-forming) (EC 4.2.1.3), encoded by Pat9b_0693 or Pat9b_2074. KEGG R01900.
- CO(2) + 2-oxoglutarate + NADPH ⇌ NADP(+) + isocitrate(3-) in the intracellular. Isocitrate:NADP+ oxidoreductase (decarboxylating) (EC 1.1.1.42), encoded by Pat9b_1523. KEGG R00267.
- H(+) + 3-oxopropanoate + NADPH ⇌ NADP(+) + 3-hydroxypropanoate in the intracellular. 3-hydroxypropionate:NADP+ oxidoreductase (EC 1.1.1.-, 1.1.1.298), encoded by Pat9b_1963 or Pat9b_3994. KEGG R09289.
- H(+) + malonyl-CoA(5-) + NADPH ⇌ CoA + 3-oxopropanoate + NADP(+) in the intracellular. 3-oxopropanoate:NADP+ oxidoreductase (CoA-malonylating) (EC 1.2.1.-, 1.2.1.18, 1.2.1.75), encoded by Pat9b_3732. KEGG R00740.
- (6R)-5,10-methylenetetrahydrofolate + NADP(+) ⇌ (6R)-5,10-methenyltetrahydrofolate + NADPH in the intracellular. 5,10-methylenetetrahydrofolate:NADP+ oxidoreductase (EC 1.5.1.5), encoded by Pat9b_1010 or MetaCyc_GI0L_1045_MONOMER. KEGG R01220.
- H2O + (6R)-5,10-methenyltetrahydrofolate ⇌ H(+) + 10-formyltetrahydrofolate(2-) in the intracellular. 5,10-Methenyltetrahydrofolate 5-hydrolase (decyclizing) (EC 3.5.4.9, 6.3.4.3), encoded by Pat9b_1010 or MetaCyc_GI0L_1045_MONOMER. KEGG R01655.
- ATP + formate + (6S)-5,6,7,8-tetrahydrofolate ⇌ 10-formyltetrahydrofolate(2-) + ADP + phosphate in the intracellular. Formate:tetrahydrofolate ligase (ADP-forming) (EC 3.5.4.9, 6.3.4.3), encoded by Pat9b_0224 or Pat9b_2292 or Pat9b_2899. KEGG R00943.
- formate + NADP(+) ⇌ CO(2) + NADPH in the intracellular. formate:NADP+ oxidoreductase (EC 1.2.1.2, 1.2.1.43), encoded by Pat9b_0072 or Pat9b_0073 or Pat9b_0074 or Pat9b_0075 or Pat9b_5794 or MetaCyc_GI0L_4771_MONOMER or MetaCyc_GI0L_73_MONOMER or MetaCyc_GI0L_74_MONOMER. KEGG R00134.
- H(+) + oxaloacetate + phosphate ⇌ CO(2) + H2O + phosphoenolpyruvate in the intracellular. phosphate:oxaloacetate carboxy-lyase (adding phosphate;phosphoenolpyruvate-forming) (EC 4.1.1.31), encoded by Pat9b_3856 or Pat9b_3701 or Pat9b_5004. KEGG R00345.
- H(+) + CO(2) + reduced ferredoxin + acetyl-CoA(4-) ⇌ CoA + oxidized ferredoxin + pyruvate in the intracellular. pyruvate:ferredoxin 2-oxidoreductase (CoA-acetylating) (EC 1.2.7.-, 1.2.7.1), encoded by Pat9b_0688 or Pat9b_0689 or Pat9b_0690 or Pat9b_1323 or Pat9b_2027 or Pat9b_4422 or MetaCyc_GI0L_5289_MONOMER or MetaCyc_GI0L_2081_MONOMER. KEGG R01196.
- 2 H(+) + CO(2) + 2 reduced ferredoxin + succinyl-CoA(5-) ⇌ CoA + 2 oxidized ferredoxin + 2-oxoglutarate in the intracellular. 2-oxoglutarate:ferredoxin oxidoreductase (decarboxylating) (EC 1.2.7.3), encoded by Pat9b_0690 or Pat9b_1115 or Pat9b_1116. KEGG R01197.
- H2O + pyruvate + ATP ⇌ 2 H(+) + AMP + phosphoenolpyruvate + phosphate in the intracellular. ATP:pyruvate,water phosphotransferase (EC 2.7.9.2), encoded by Pat9b_1660 or Pat9b_1674 or Pat9b_2301 or MetaCyc_GI0L_1711_MONOMER. KEGG R00199.
- pyruvate + ATP + bicarbonate ⇌ H(+) + oxaloacetate + ADP + phosphate in the intracellular. Pyruvate:carbon-dioxide ligase (ADP-forming) (EC 6.4.1.1), no gene assigned. KEGG R00344.
- CoA + citrate + ATP ⇌ acetyl-CoA(4-) + oxaloacetate + ADP + phosphate in the intracellular. acetyl-CoA:oxaloacetate C-acetyltransferase [(pro-S)-carboxymethyl-forming, ADP-phosphorylating] (EC 2.3.3.8, 4.1.3.6), encoded by Pat9b_1110 or Pat9b_0840 or Pat9b_0841 or Pat9b_0842. KEGG R00352.
- diphosphate(3-) + AMP + acetyl-CoA(4-) ⇌ CoA + acetate + ATP in the intracellular. Acetate:CoA ligase (AMP-forming) (EC 6.2.1.1), encoded by Pat9b_0328 or MetaCyc_GI0L_347_MONOMER. KEGG R00235.
- acetyl phosphate(2-) + ADP ⇌ acetate + ATP in the intracellular. ATP:acetate phosphotransferase (EC 2.7.2.1, 2.7.2.15), encoded by Pat9b_2739 or MetaCyc_GI0L_2801_MONOMER. KEGG R00315.
- CoA + acetyl phosphate(2-) ⇌ acetyl-CoA(4-) + phosphate in the intracellular. acetyl-CoA:phosphate acetyltransferase (EC 2.3.1.8), encoded by Pat9b_2740 or MetaCyc_GI0L_2802_MONOMER. KEGG R00230.
- H(+) + malonyl-CoA(5-) + ADP + phosphate ⇌ acetyl-CoA(4-) + ATP + bicarbonate in the intracellular. Acetyl-CoA:carbon-dioxide ligase (ADP-forming) (EC 6.4.1.2), encoded by Pat9b_0766 or Pat9b_2760 or Pat9b_3590 or Pat9b_3591. KEGG R00742.
- acetyl-CoA(4-) + oxaloacetate ⇌ (3S)-citryl-CoA(6-) in the intracellular. (3S)-citryl-CoA oxaloacetate-lyase (acetyl-CoA-forming) (EC 4.1.3.34), encoded by MetaCyc_GI0L_875_MONOMER. KEGG R00354.
- H2O + cis-aconitate(3-) ⇌ citrate in the intracellular. citrate hydro-lyase (cis-aconitate-forming) (EC 4.2.1.3, 4.2.1.4), encoded by Pat9b_0693 or Pat9b_2074 or MetaCyc_GI0L_2128_MONOMER or MetaCyc_GI0L_719_MONOMER. KEGG R01325.
- H2O + acryloyl-CoA(4-) ⇌ 3-hydroxypropanoyl-CoA(4-) in the intracellular. 3-Hydroxypropionyl-CoA hydro-lyase (EC 4.2.1.116, 4.2.1.17), encoded by Pat9b_0194 or Pat9b_2786. KEGG R03045.

Genes: Pat9b_0328, MetaCyc_GI0L_347_MONOMER, Pat9b_1117, Pat9b_1118, Pat9b_1580, Pat9b_1761, MetaCyc_GI0L_1815_MONOMER, Pat9b_0693, Pat9b_2074, MetaCyc_GI0L_2128_MONOMER, MetaCyc_GI0L_719_MONOMER, Pat9b_3569, Pat9b_0194, Pat9b_2786, MetaCyc_GI0L_5526_MONOMER, MetaCyc_GI0L_4293_MONOMER, MetaCyc_GI0L_2118_MONOMER, Pat9b_1963, Pat9b_3994, Pat9b_2740, MetaCyc_GI0L_2802_MONOMER, Pat9b_2739, MetaCyc_GI0L_2801_MONOMER, Pat9b_1523, Pat9b_3856, Pat9b_3701, Pat9b_5004, Pat9b_1660, Pat9b_1674, Pat9b_2301, MetaCyc_GI0L_1711_MONOMER, Pat9b_0766, Pat9b_2760, Pat9b_3590, Pat9b_3591, Pat9b_3732, Pat9b_1111, Pat9b_1112, Pat9b_1113, Pat9b_1114, Pat9b_1582, Pat9b_3857, MetaCyc_GI0L_3959_MONOMER, Pat9b_1010, MetaCyc_GI0L_1045_MONOMER, Pat9b_0224, Pat9b_2292, Pat9b_2899, Pat9b_0688, Pat9b_0689, Pat9b_0690, Pat9b_1323, Pat9b_2027, Pat9b_4422, MetaCyc_GI0L_5289_MONOMER, MetaCyc_GI0L_2081_MONOMER, Pat9b_1110, Pat9b_0840, Pat9b_0841, Pat9b_0842, Pat9b_1115, Pat9b_1116, Pat9b_0072, Pat9b_0073, Pat9b_0074, Pat9b_0075, Pat9b_5794, MetaCyc_GI0L_4771_MONOMER, MetaCyc_GI0L_73_MONOMER, MetaCyc_GI0L_74_MONOMER, MetaCyc_GI0L_875_MONOMER